Methionine and cysteine metabolism in Staphylococcus aureus M0280
Subsystem of AGORA2 Staphylococcus aureus M0280, a genome-scale metabolic model of Staphylococcus aureus M0280, version 2.01. It holds 19 reactions and 20 genes.

reaction | equation | compartment | EC | gene rule | PMID
5MTHCYST: Methyltransferase | 5 Methyltetrahydropteroyltri L glutamate + S-Adenosyl-L-homocysteine + H+ <=> S-Adenosyl-L-methionine + Tetrahydropteroyltri L glutamate | cytosol | 2.1.1.- | UGO_RS15640 | -
AHCYSNS_r: S-adenosylhomocysteine nucleosidase reversible | S-Adenosyl-L-homocysteine + H2O <=> Adenine + S-Ribosyl-L-homocysteine | cytosol | 3.2.2.9 | UGO_RS08225 and UGO_RS08225 | -
RHCCE: S-ribosylhomocysteine cleavage enzyme | S-Ribosyl-L-homocysteine => 4,5-dihydroxy-2,3-pentanedione + L-homocysteine | cytosol | 4.4.1.21 | UGO_RS11105 | -
CYSTS: Cystathionine Beta-Synthase | L-homocysteine + L-serine => L-cystathionine + H2O | cytosol | 4.2.1.22 | 1158520.3.2364_8.peg or 1158520.3.2419_5.peg | -
CYSTGL: Cystathionine G-Lyase | L-cystathionine + H2O => 2-Oxobutanoate + L-cysteine + Ammonium | cytosol | 4.4.1.1 | UGO_RS16020 | -
SHSL4r: O-succinylhomoserine lyase (elimination), reversible | H2O + O-Succinyl-L-homoserine <=> 2-Oxobutanoate + H+ + Ammonium + Succinate | cytosol | 4.2.99.9 | UGO_RS15655 | -
SHSL1r: O-succinylhomoserine lyase reversible | L-cysteine + O-Succinyl-L-homoserine <=> L-cystathionine + H+ + Succinate | cytosol | 4.2.99.9 | UGO_RS15655 | -
CYSTL: cystathionine b-lyase | L-cystathionine + H2O => L-homocysteine + Ammonium + Pyruvate | cytosol | 4.4.1.8 | UGO_RS15650 | -
METS: Methionine Synthase | 5-Methyltetrahydrofolate + L-homocysteine => H+ + L-methionine + 5,6,7,8-Tetrahydrofolate | cytosol | 2.1.1.13 | - | -
METAT: Methionine Adenosyltransferase | ATP + H2O + L-methionine => S-Adenosyl-L-methionine + phosphate + Diphosphate | cytosol | 2.5.1.6 | UGO_RS09135 | -
METSOXR1r: L-methionine-S-oxide reductase, reversible | L-Methionine Sulfoxide + Reduced thioredoxin <=> H2O + L-methionine + Oxidized thioredoxin | cytosol | 1.8.4.13, 1.8.4.14 | UGO_RS07070 or UGO_RS13685 | -
CYSS3r: cysteine synthase (Thiosulfate) | O-Acetyl-L-serine + Reduced thioredoxin + thiosulfate(2-) <=> Acetate + L-cysteine + H+ + Sulfite + Oxidized thioredoxin | cytosol | 2.5.1.47 | UGO_RS14470 or UGO_RS16295 | -
CYSDS: Cysteine Desulfhydrase | L-cysteine + H2O => Hydrogen sulfide + Ammonium + Pyruvate | cytosol | 4.4.1.1 | UGO_RS16020 or UGO_RS15650 | -
CYSS: cysteine synthase | O-Acetyl-L-serine + Hydrogen sulfide => Acetate + L-cysteine + H+ | cytosol | 2.5.1.47 | 1158520.3.2364_8.peg or 1158520.3.2419_5.peg | -
METB1: O-Acetyl-L-homoserine succinate-lyase (adding cysteine) | O-Acetyl-L-homoserine + L-cysteine => Acetate + L-cystathionine + H+ | cytosol | 2.5.1.48 | 1158520.3.2290.peg | -
MTHPTGHM: 5 methyltetrahydropteroyltriglutamate homocysteine S methyltransferase | 5 Methyltetrahydropteroyltri L glutamate + L-homocysteine => L-methionine + Tetrahydropteroyltri L glutamate | cytosol | 2.1.1.14 | 1158520.3.2287_18.peg | -
HSERTA: homoserine O-trans-acetylase | Acetyl-CoA + L-homoserine <=> O-Acetyl-L-homoserine + CoA | cytosol | 2.3.1.31 | 1158520.3.1952.peg | -
SERATi: Serine acetyltransferase (EC 2.3.1.30) | Acetyl-CoA + L-serine => O-Acetyl-L-serine + CoA | cytosol | 2.3.1.30 | 1158520.3.2435_1.peg or 1158520.3.561_3.peg | -
r0060: L-Serine Ammonia-Lyase Ec:4.3.1.17 | L-serine => Ammonium + Pyruvate | cytosol | 4.3.1.17 | UGO_RS13040 and UGO_RS13045 | -

Genes: UGO_RS15640, UGO_RS08225, UGO_RS16020, UGO_RS15650, 1158520.3.2364_8.peg, 1158520.3.2419_5.peg, UGO_RS14470, UGO_RS16295, 1158520.3.1952.peg, UGO_RS09135, 1158520.3.2290.peg, UGO_RS07070, UGO_RS13685, 1158520.3.2287_18.peg, UGO_RS11105, 1158520.3.2435_1.peg, 1158520.3.561_3.peg, UGO_RS15655, UGO_RS13040, UGO_RS13045